One subsystem of Unconfirmed_Organism:_Genus_species_SEED_model (diCenzo-GC/M14_genome_analyses), a genome-scale metabolic model of an organism or community that the file does not name: 7 reactions and 6 genes.
The model file names no subsystems; reactions are grouped by the subsystem or pathway that their identifiers have in BiGG, VMH, KEGG or MetaCyc, so a group may be only a fragment of its pathway.

reaction | equation | compartment | EC | gene rule | PMID
chenodeoxycholoyltaurine amidohydrolase | H2O + Taurochenodeoxycholate ⇌ Taurine + Chenodiol | cytosol_0 | 3.5.1.24, 3.5.1.74 | BLJAPNOD_03263 | -
Taurocholate amidohydrolase | H2O + Taurocholate ⇌ Taurine + Cholate | cytosol_0 | 3.5.1.24 | BLJAPNOD_03263 | -
choloyl-CoA hydrolase | H2O + Choloyl-CoA ⇌ CoA + 2 H+ + Cholate | cytosol_0 | 3.1.2.27 | BLJAPNOD_06211 | -
Glycocholate amidohydrolase | H2O + Glycocholate ⇌ Glycine + Cholate | cytosol_0 | 3.5.1.24 | BLJAPNOD_03263 | -
Glycochenodeoxycholate amidohydrolase | H2O + Glycochenodeoxycholate ⇌ Glycine + Chenodiol | cytosol_0 | 3.5.1.24 | BLJAPNOD_03263 | -
3alpha 7alpha 12alpha 24 tetrahydroxy 5beta cholestanoyl CoA NAD plus oxidoreductase | NAD + 3alpha,7alpha,12alpha,24-Tetrahydroxy-5beta-cholestanoyl-CoA ⇌ NADH + H+ + 3alpha,7alpha,12alpha-Trihydroxy-5beta-24-oxocholestanoyl-CoA | cytosol_0 | 1.1.1.35 | BLJAPNOD_00087 or BLJAPNOD_06799 or BLJAPNOD_02004 or BLJAPNOD_06174 | -
3alpha 7alpha 24 trihydroxy 5beta cholestanoyl CoA NAD plus oxidoreductase | NAD + 3alpha,7alpha,24-Trihydroxy-5beta-cholestanoyl-CoA ⇌ NADH + H+ + 3alpha,7alpha-Dihydroxy-5beta-24-oxocholestanoyl-CoA | cytosol_0 | 1.1.1.35 | BLJAPNOD_06174 or BLJAPNOD_02004 or BLJAPNOD_06799 or BLJAPNOD_00087 | -

Genes: BLJAPNOD_03263, BLJAPNOD_06211, BLJAPNOD_00087, BLJAPNOD_06799, BLJAPNOD_02004, BLJAPNOD_06174

Subsystem: Primary bile acid biosynthesis